Steroid degradation in Brachybacterium faecium (strain ATCC 43885 / DSM 4810 / NCIB 9860)
Subsystem of Path2Models BMID000000140708, a genome-scale metabolic model of Brachybacterium faecium (strain ATCC 43885 / DSM 4810 / NCIB 9860). It holds 6 reactions.
The model assigns no subsystems; reactions are grouped by the KEGG pathway of their KEGG reaction, so a group may be only a fragment of its pathway. Arrows are two-way because the pipeline did not curate directions.

1. 4,5:9,10-diseco-3-hydroxy-5,9,17-trioxoandrosta-1(10),2-diene-4-oate hydrolase ( (2Z,4Z)-2-hydroxyhexa-2,4-dienoate-forming) (MNXR61251_i), EC 3.7.1.17
   H2O + 3-Hydroxy-5,9,17-trioxo-4,5:9,10-disecoandrosta-1(10),2-dien-4-oate <=> H(+) + 2-Hydroxy-cis-hex-2,4-dienoate + 9,17-dioxo-1,2,3,4,10,19-hexanorandrostan-5-oate  (intracellular)
   KEGG R09883

2. 3,4-Dihydroxy-9,10-secoandrosta-1,3,5(10)-triene-9,17-dione:oxygen 4,5-oxidoreductase (decyclizing) (MNXR56775_i), EC 1.13.11.25
   H(+) + 3-Hydroxy-5,9,17-trioxo-4,5:9,10-disecoandrosta-1(10),2-dien-4-oate <=> 3,4-dihydroxy-9,10-secoandrosta-1,3,5(10)-triene-9,17-dione + dioxygen  (intracellular)
   KEGG R04597

3. 3-hydroxy-9,10-secoandrosta-1,3,5(10)-triene-9,17-dione,FMNH2:oxygen oxidoreductase (MNXR61233_i), EC 1.14.14.12
   H(+) + H2O + 3,4-dihydroxy-9,10-secoandrosta-1,3,5(10)-triene-9,17-dione + flavin mononucleotide <=> FMNH2 + dioxygen + 3-hydroxy-9,10-secoandrosta-1,3,5(10)-triene-9,17-dione  (intracellular)
   KEGG R09819

4. R09885 (MNXR19078_i)
   3-hydroxy-9,10-secoandrosta-1,3,5(10)-triene-9,17-dione <=> 9alpha-hydroxyandrosta-1,4-diene-3,17-dione  (intracellular)
   KEGG R09885

5. androsta-1,4-diene-3,17-dione,NADH:oxygen oxidoreductase (9alpha-hydroxylating) (MNXR19062_i), EC 1.14.13.142
   H2O + 9alpha-hydroxyandrosta-1,4-diene-3,17-dione + NAD(+) <=> H(+) + NADH(2-) + androsta-1,4-diene-3,17-dione + dioxygen  (intracellular)
   KEGG R09860

6. androstenedione:acceptor Delta1-oxidoreductase (MNXR58216_i), EC 1.3.99.4
   androstenedione + an oxidized electron acceptor <=> AH2 + androsta-1,4-diene-3,17-dione  (intracellular)
   KEGG R09884